# Cardiolipin Biosynthesis CL(a-13:0/a-13:0/i-15:0/24:0) (SMP0350355)

Organism: Homo sapiens
Category: Metabolite Pathway / Metabolic

## Description
Cardiolipin (CL) is an important component of the inner mitochondrial membrane where it constitutes about 20% of the total lipid composition. It is essential for the optimal function of numerous enzymes that are involved in mitochondrial energy metabolism (Wikipedia). Cardiolipin biosynthesis occurs mainly in the mitochondria, but there also exists an alternative synthesis route for CDP-diacylglycerol that takes place in the endoplasmic reticulum. This second route may supplement this pathway. All membrane-localized enzymes are coloured dark green in the image. First, dihydroxyacetone phosphate (or glycerone phosphate) from glycolysis is used by the cytosolic enzyme glycerol-3-phosphate dehydrogenase [NAD(+)] to synthesize sn-glycerol 3-phosphate. Second, the mitochondrial outer membrane enzyme glycerol-3-phosphate acyltransferase esterifies an acyl-group to the sn-1 position of sn-glycerol 3-phosphate to form 1-acyl-sn-glycerol 3-phosphate (lysophosphatidic acid or LPA). Third, the enzyme 1-acyl-sn-glycerol-3-phosphate acyltransferase converts LPA into phosphatidic acid (PA or 1,2-diacyl-sn-glycerol 3-phosphate) by esterifying an acyl-group to the sn-2 position of the glycerol backbone. PA is then transferred to the inner mitochondrial membrane to continue cardiolipin synthesis. Fourth, magnesium-dependent phosphatidate cytidylyltransferase catalyzes the conversion of PA into CDP-diacylglycerol. Fifth, CDP-diacylglycerol--glycerol-3-phosphate 3-phosphatidyltransferase synthesizes phosphatidylglycerophosphate (PGP). Sixth, phosphatidylglycerophosphatase and protein-tyrosine phosphatase dephosphorylates PGP to form phosphatidylglycerol (PG). Last, cardiolipin synthase catalyzes the synthesis of cardiolipin by transferring a phosphatidyl group from a second CDP-diacylglycerol to PG. It requires a divalent metal cation cofactor.

## Reactions among these elements
1. Dihydroxyacetone phosphate + NADH => Glycerol 3-phosphate + NAD; catalyst: Glycerol-3-phosphate dehydrogenase [NAD(+)], cytoplasmic (GPD1)
2. Anteisotridecanoyl-CoA + Glycerol 3-phosphate => Coenzyme A + LysoPA(a-13:0/0:0); catalyst: Glycerol-3-phosphate acyltransferase (GPAM)
3. LysoPA(a-13:0/0:0) + Anteisotridecanoyl-CoA => PA(a-13:0/a-13:0) + Coenzyme A; catalyst: 1-Acyl-sn-glycerol-3-phosphate acyltransferase epsilon (AGPAT5)
4. Cytidine triphosphate + PA(a-13:0/a-13:0) => Pyrophosphate + CDP-DG(a-13:0/a-13:0); catalyst: Phosphatidate cytidylyltransferase 2 (CDS2)
5. CDP-DG(a-13:0/a-13:0) + Glycerol 3-phosphate => PGP(a-13:0/a-13:0) + Cytidine monophosphate; catalyst: CDP-diacylglycerol--glycerol-3-phosphate 3-phosphatidyltransferase, mitochondrial (PGS1)

## Proteins
Glycerol-3-phosphate dehydrogenase [NAD(+)], cytoplasmic (GPD1, P21695); 1-Acyl-sn-glycerol-3-phosphate acyltransferase epsilon (AGPAT5, Q9NUQ2); Phosphatidate cytidylyltransferase 2 (CDS2, O95674); CDP-diacylglycerol--glycerol-3-phosphate 3-phosphatidyltransferase, mitochondrial (PGS1, Q32NB8); Phosphatidylglycerophosphatase and protein-tyrosine phosphatase 1 (PTPMT1, Q8WUK0); Cardiolipin synthase (CRLS1, Q9UJA2); Glycerol-3-phosphate acyltransferase

## Genes in the diagram
GPAM

## Metabolites
Anteisotridecanoyl-CoA; CDP-DG(a-13:0/a-13:0); Coenzyme A; Cytidine monophosphate; Cytidine triphosphate; Dihydroxyacetone phosphate; Glycerol 3-phosphate; Hydrogen Ion; LysoPA(a-13:0/0:0); NAD; NADH; PA(a-13:0/a-13:0); PG(16:0/16:0); PGP(a-13:0/a-13:0); Phosphate; Pyrophosphate; Water

## References
PMID 16678169, PMID 21173190, PMID 22409430, PMID 16460752, PMID 24549054, PMID 7772607, PMID 14702039, PMID 17974005